Lipopolysaccharide biosynthesis - Leptolyngbya sp. 15MV
KEGG pathway lepv00540
Organism: Leptolyngbya sp. 15MV (Prokaryotes > Bacteria > Cyanobacteriota > Leptolyngbya)
Genes are placed on KEGG's reference pathway by orthology. The organism may not use every step.
Only part of this genome's gene assignments is listed here.
Class: Metabolism > Glycan biosynthesis and metabolism

Reactions:
* UDP-N-acetyl-alpha-D-glucosamine => UDP-3-O-(3-hydroxytetradecanoyl)-N-acetylglucosamine. (3R)-3-Hydroxytetradecanoyl-[acyl-carrier protein] + UDP-N-acetyl-alpha-D-glucosamine <=> Acyl-carrier protein + UDP-3-O-(3-hydroxytetradecanoyl)-N-acetylglucosamine (R04567, EC 2.3.1.129). Catalysed by UDP-N-acetylglucosamine acyltransferase: lpxA (J4558_16190).
